AGORA2 Shigella flexneri 1485 80: Glycerophospholipid metabolism (part 2 of 2)
Organism: Shigella flexneri 1485 80
187 reactions and 26 genes.

98. anteisoheptadecanoyl-CDPdiacylglycerolsn-glycerol-3-phosphate 3-phosphatidyltransferase (PGSAAI17), EC 2.7.8.5
   CDP-1,2-dianteisoheptadecanoylglycerol (14-methyl-hexadecanoyl, anteiso-C17) + Glycerol 3-phosphate => CMP + proton + Phosphatidylglycerophosphate (14-methyl-hexadecanoyl, anteiso-C17)  (cytosol)
   Genes: SF148580_RS08165 or SF148580_RS11515 or SF148580_RS12910

99. anteisoheptadecanoyl-Phosphatidylglycerophosphate phosphohydrolase (PGPPAI17), EC 3.1.3.27
   Water + Phosphatidylglycerophosphate (14-methyl-hexadecanoyl, anteiso-C17) => Phosphatidylglycerol (14-methyl-hexadecanoyl, anteiso-C17) + hydrogenphosphate  (cytosol)
   Genes: SF148580_RS02835 or SF148580_RS07460

100. anteisoheptadecanoyl-CDPdiacylglycerol-serine O-phosphatidyltransferase (PSSAAI17), EC 2.7.8.8
   CDP-1,2-dianteisoheptadecanoylglycerol (14-methyl-hexadecanoyl, anteiso-C17) + L-serine => CMP + proton + Phosphatidylserine (14-methyl-hexadecanoyl, anteiso-C17)  (cytosol)
   Genes: SF148580_RS15680

101. anteisoheptadecanoyl-phosphatidylserine decarboxylase (PSDAI17), EC 4.1.1.65
   proton + Phosphatidylserine (14-methyl-hexadecanoyl, anteiso-C17) => Carbon dioxide + Phosphatidylethanolamine (14-methyl-hexadecanoyl, anteiso-C17)  (cytosol)
   Genes: SF148580_RS25730

102. isotetradecanoyl-glycerol-3-phosphate O-acyltransferase (G3PATI14), EC 2.3.1.15
   Glycerol 3-phosphate + proton + fa1coa,Iso-C14:0 CoA Isotetradecanoyl-CoA => 1-isotetradecanoyl-sn-glycerol 3-phosphate (12-methyl-tridecanoyl, iso-C14) + Coenzyme A  (cytosol)
   Genes: SF148580_RS19900 or (SF148580_RS06335 and SF148580_RS18265)

103. isotetradecanoyl-1-acylglycerol-3-phosphate O-acyltransferase (ACOAAGPATI14), EC 2.3.1.51
   1-isotetradecanoyl-sn-glycerol 3-phosphate (12-methyl-tridecanoyl, iso-C14) + fa1coa,Iso-C14:0 CoA Isotetradecanoyl-CoA => Coenzyme A + proton + 1,2-diisotetradecanoyl-sn-glycerol 3-phosphate (12-methyl-tridecanoyl, iso-C14)  (cytosol)
   Genes: SF148580_RS18465

104. isotetradecanoyl-phosphatidate cytidylyltransferase (DASYNI14), EC 2.7.7.41
   CTP + proton + 1,2-diisotetradecanoyl-sn-glycerol 3-phosphate (12-methyl-tridecanoyl, iso-C14) => CDP-1,2-diisotetradecanoylglycerol (12-methyl-tridecanoyl, iso-C14) + Diphosphate  (cytosol)
   Genes: SF148580_RS01750

105. isotetradecanoyl-CDPdiacylglycerolsn-glycerol-3-phosphate 3-phosphatidyltransferase (PGSAI14), EC 2.7.8.5
   CDP-1,2-diisotetradecanoylglycerol (12-methyl-tridecanoyl, iso-C14) + Glycerol 3-phosphate => CMP + proton + Phosphatidylglycerophosphate (12-methyltridecanoyl, iso-C14)  (cytosol)
   Genes: SF148580_RS11515 or SF148580_RS12910 or SF148580_RS08165

106. isotetradecanoyl-Phosphatidylglycerophosphate phosphohydrolase (PGPPI14), EC 3.1.3.27
   Water + Phosphatidylglycerophosphate (12-methyltridecanoyl, iso-C14) => Phosphatidylglycerol (12-methyltridecanoyl, iso-C14) + hydrogenphosphate  (cytosol)
   Genes: SF148580_RS02835 or SF148580_RS07460

107. isotetradecanoyl-CDPdiacylglycerol-serine O-phosphatidyltransferase (PSSAI14), EC 2.7.8.8
   CDP-1,2-diisotetradecanoylglycerol (12-methyl-tridecanoyl, iso-C14) + L-serine => CMP + proton + Phosphatidylserine (12-methyl-tridecanoyl, iso-C14)  (cytosol)
   Genes: SF148580_RS15680

108. isotetradecanoyl-phosphatidylserine decarboxylase (PSDI14), EC 4.1.1.65
   proton + Phosphatidylserine (12-methyl-tridecanoyl, iso-C14) => Carbon dioxide + Phosphatidylethanolamine (12-methyl-tridecanoyl, iso-C14)  (cytosol)
   Genes: SF148580_RS25730

109. isopentadecanoyl-glycerol-3-phosphate O-acyltransferase (G3PATI15), EC 2.3.1.15
   Glycerol 3-phosphate + proton + fa3coa,Iso-C15:0 CoA Isopentadecanoyl-CoA => 1-isopentadecanoyl-sn-glycerol 3-phosphate (13-methyl-tetradecanoyl, iso-C15) + Coenzyme A  (cytosol)
   Genes: SF148580_RS19900 or (SF148580_RS18265 and SF148580_RS06335)

110. isopentadecanoyl-1-acylglycerol-3-phosphate O-acyltransferase (ACOAAGPATI15), EC 2.3.1.51
   1-isopentadecanoyl-sn-glycerol 3-phosphate (13-methyl-tetradecanoyl, iso-C15) + fa3coa,Iso-C15:0 CoA Isopentadecanoyl-CoA => Coenzyme A + proton + 1,2-diisopentadecanoyl-sn-glycerol 3-phosphate (13-methyl-tetradecanoyl, iso-C15)  (cytosol)
   Genes: SF148580_RS18465

111. isopentadecanoyl-phosphatidate cytidylyltransferase (DASYNI15), EC 2.7.7.41
   CTP + proton + 1,2-diisopentadecanoyl-sn-glycerol 3-phosphate (13-methyl-tetradecanoyl, iso-C15) => CDP-1,2-diisopentadecanoylglycerol (13-methyl-tetradecanoyl, iso-C15) + Diphosphate  (cytosol)
   Genes: SF148580_RS01750

112. isopentadecanoyl-CDPdiacylglycerolsn-glycerol-3-phosphate 3-phosphatidyltransferase (PGSAI15), EC 2.7.8.5
   CDP-1,2-diisopentadecanoylglycerol (13-methyl-tetradecanoyl, iso-C15) + Glycerol 3-phosphate => CMP + proton + Phosphatidylglycerophosphate (13-methyltetradecanoyl, iso-C15)  (cytosol)
   Genes: SF148580_RS11515 or SF148580_RS12910 or SF148580_RS08165

113. isopentadecanoyl-Phosphatidylglycerophosphate phosphohydrolase (PGPPI15), EC 3.1.3.27
   Water + Phosphatidylglycerophosphate (13-methyltetradecanoyl, iso-C15) => Phosphatidylglycerol (13-methyltetradecanoyl, iso-C15) + hydrogenphosphate  (cytosol)
   Genes: SF148580_RS02835 or SF148580_RS07460

114. isopentadecanoyl-CDPdiacylglycerol-serine O-phosphatidyltransferase (PSSAI15), EC 2.7.8.8
   CDP-1,2-diisopentadecanoylglycerol (13-methyl-tetradecanoyl, iso-C15) + L-serine => CMP + proton + Phosphatidylserine (13-methyl-tetradecanoyl, iso-C15)  (cytosol)
   Genes: SF148580_RS15680

115. isopentadecanoyl-phosphatidylserine decarboxylase (PSDI15), EC 4.1.1.65
   proton + Phosphatidylserine (13-methyl-tetradecanoyl, iso-C15) => Carbon dioxide + Phosphatidylethanolamine (13-methyl-tetradecanoyl, iso-C15)  (cytosol)
   Genes: SF148580_RS25730

116. isohexadecanoyl-glycerol-3-phosphate O-acyltransferase (G3PATI16), EC 2.3.1.15
   Glycerol 3-phosphate + proton + fa6coa,Iso-C16:0 CoA Isohexadecanoyl-CoA => 1-isohexadecanoyl-sn-glycerol 3-phosphate (14-methyl-pentadecanoyl, iso-C16) + Coenzyme A  (cytosol)
   Genes: SF148580_RS19900 or (SF148580_RS18265 and SF148580_RS06335)

117. isohexadecanoyl-1-acylglycerol-3-phosphate O-acyltransferase (ACOAAGPATI16), EC 2.3.1.51
   1-isohexadecanoyl-sn-glycerol 3-phosphate (14-methyl-pentadecanoyl, iso-C16) + fa6coa,Iso-C16:0 CoA Isohexadecanoyl-CoA => Coenzyme A + proton + 1,2-diisohexadecanoyl-sn-glycerol 3-phosphate (14-methyl-pentadecanoyl, iso-C16)  (cytosol)
   Genes: SF148580_RS18465

118. isohexadecanoyl-phosphatidate cytidylyltransferase (DASYNI16), EC 2.7.7.41
   CTP + proton + 1,2-diisohexadecanoyl-sn-glycerol 3-phosphate (14-methyl-pentadecanoyl, iso-C16) => CDP-1,2-diisohexadecanoylglycerol (14-methyl-pentadecanoyl, iso-C16) + Diphosphate  (cytosol)
   Genes: SF148580_RS01750

119. isohexadecanoyl-CDPdiacylglycerolsn-glycerol-3-phosphate 3-phosphatidyltransferase (PGSAI16), EC 2.7.8.5
   CDP-1,2-diisohexadecanoylglycerol (14-methyl-pentadecanoyl, iso-C16) + Glycerol 3-phosphate => CMP + proton + Phosphatidylglycerophosphate (14-methylpentadecanoyl, iso-C16)  (cytosol)
   Genes: SF148580_RS11515 or SF148580_RS12910 or SF148580_RS08165

120. isohexadecanoyl-Phosphatidylglycerophosphate phosphohydrolase (PGPPI16), EC 3.1.3.27
   Water + Phosphatidylglycerophosphate (14-methylpentadecanoyl, iso-C16) => Phosphatidylglycerol (14-methylpentadecanoyl, iso-C16) + hydrogenphosphate  (cytosol)
   Genes: SF148580_RS02835 or SF148580_RS07460

121. isohexadecanoyl-CDPdiacylglycerol-serine O-phosphatidyltransferase (PSSAI16), EC 2.7.8.8
   CDP-1,2-diisohexadecanoylglycerol (14-methyl-pentadecanoyl, iso-C16) + L-serine => CMP + proton + Phosphatidylserine (14-methyl-pentadecanoyl, iso-C16)  (cytosol)
   Genes: SF148580_RS15680

122. isohexadecanoyl-phosphatidylserine decarboxylase (PSDI16), EC 4.1.1.65
   proton + Phosphatidylserine (14-methyl-pentadecanoyl, iso-C16) => Carbon dioxide + Phosphatidylethanolamine (14-methyl-pentadecanoyl, iso-C16)  (cytosol)
   Genes: SF148580_RS25730

123. isoheptadecanoyl-glycerol-3-phosphate O-acyltransferase (G3PATI17), EC 2.3.1.15
   Glycerol 3-phosphate + fa11coa, Iso-C17:0 CoA Isoheptadecanoyl-CoA => 1-isoheptadecanoyl-sn-glycerol 3-phosphate (15-methyl-hexadecanoyl, iso-C17) + Coenzyme A  (cytosol)
   Genes: SF148580_RS19900 or (SF148580_RS18265 and SF148580_RS06335)

124. isoheptadecanoyl-1-acylglycerol-3-phosphate O-acyltransferase (ACOAAGPATI17), EC 2.3.1.51
   1-isoheptadecanoyl-sn-glycerol 3-phosphate (15-methyl-hexadecanoyl, iso-C17) + fa11coa, Iso-C17:0 CoA Isoheptadecanoyl-CoA => Coenzyme A + 1,2-diisoheptadecanoyl-sn-glycerol 3-phosphate (15-methyl-hexadecanoyl, iso-C17)  (cytosol)
   Genes: SF148580_RS18465

125. isoheptadecanoyl-phosphatidate cytidylyltransferase (DASYNI17), EC 2.7.7.41
   CTP + proton + 1,2-diisoheptadecanoyl-sn-glycerol 3-phosphate (15-methyl-hexadecanoyl, iso-C17) => CDP-1,2-diisoheptadecanoylglycerol (15-methyl-hexadecanoyl, iso-C17) + Diphosphate  (cytosol)
   Genes: SF148580_RS01750

126. isoheptadecanoyl-CDPdiacylglycerolsn-glycerol-3-phosphate 3-phosphatidyltransferase (PGSAI17), EC 2.7.8.5
   CDP-1,2-diisoheptadecanoylglycerol (15-methyl-hexadecanoyl, iso-C17) + Glycerol 3-phosphate => CMP + proton + Phosphatidylglycerophosphate (15-methyl-hexadecanoyl, iso-C17)  (cytosol)
   Genes: SF148580_RS12910 or SF148580_RS11515 or SF148580_RS08165

127. isoheptadecanoyl-Phosphatidylglycerophosphate phosphohydrolase (PGPPI17), EC 3.1.3.27
   Water + Phosphatidylglycerophosphate (15-methyl-hexadecanoyl, iso-C17) => Phosphatidylglycerol (15-methyl-hexadecanoyl, iso-C17) + hydrogenphosphate  (cytosol)
   Genes: SF148580_RS02835 or SF148580_RS07460

128. isoheptadecanoyl-CDPdiacylglycerol-serine O-phosphatidyltransferase (PSSAI17), EC 2.7.8.8
   CDP-1,2-diisoheptadecanoylglycerol (15-methyl-hexadecanoyl, iso-C17) + L-serine => CMP + proton + Phosphatidylserine (15-methyl-hexadecanoyl, iso-C17)  (cytosol)
   Genes: SF148580_RS15680

129. isoheptadecanoyl-phosphatidylserine decarboxylase (PSDI17), EC 4.1.1.65
   proton + Phosphatidylserine (15-methyl-hexadecanoyl, iso-C17) => Carbon dioxide + Phosphatidylethanolamine (15-methyl-hexadecanoyl, iso-C17)  (cytosol)
   Genes: SF148580_RS25730

130. Glycerol-3-Phosphate Dehydrogenase (NAD) (G3PD1), EC 1.1.1.94
   Glycerol 3-phosphate + Nicotinamide adenine dinucleotide <=> Dihydroxyacetone phosphate + proton + Nicotinamide adenine dinucleotide - reduced  (cytosol)
   Genes: SF148580_RS22840

131. Alkaline Phosphatase (ALKP), EC 3.1.3.1
   Dihydroxyacetone phosphate + Water => glycerone + hydrogenphosphate  (cytosol)
   Genes: SF148580_RS02650

132. glycerol-3-phosphate dehydrogenase (NADP) (G3PD2), EC 1.1.1.94
   Glycerol 3-phosphate + Nicotinamide adenine dinucleotide phosphate => Dihydroxyacetone phosphate + proton + Nicotinamide adenine dinucleotide phosphate - reduced  (cytosol)
   Genes: SF148580_RS22840

133. glycerol-3-phosphate dehydrogenase (ubiquinone-8) (G3PD5), EC 1.1.99.5
   Glycerol 3-phosphate + Ubiquinone-8 => Dihydroxyacetone phosphate + Ubiquinol-8  (cytosol)
   Genes: SF148580_RS23900 or (SF148580_RS13870 and SF148580_RS13875)

134. glycerol-3-phosphate dehydrogenase (menaquinone-8) (G3PD6), EC 1.1.99.5
   Glycerol 3-phosphate + Menaquinone 8 => Dihydroxyacetone phosphate + Menaquinol 8  (cytosol)
   Genes: SF148580_RS23900 or (SF148580_RS13875 and SF148580_RS13870)

135. glycerol-3-phosphate dehydrogenase (demethylmenaquinone-8) (G3PD7), EC 1.1.99.5
   2-Demethylmenaquinone 8 + Glycerol 3-phosphate => 2-Demethylmenaquinol 8 + Dihydroxyacetone phosphate  (cytosol)
   Genes: SF148580_RS23900 or (SF148580_RS13870 and SF148580_RS13875)

136. glycerol 3 phosphate dehydrogenase FAD irreversible (G3PD8i)
   Flavin adenine dinucleotide oxidized + Glycerol 3-phosphate => Dihydroxyacetone phosphate + Flavin adenine dinucleotide reduced  (cytosol)
   Genes: SF148580_RS13875 or SF148580_RS23900 or SF148580_RS13870

137. Phosphatidylserine syntase (n-C14:0) (PSSA140), EC 2.7.8.8
   CDP-1,2-ditetradecanoylglycerol + L-serine => CMP + proton + phosphatidylserine (ditetradecanoyl, n-C14:0)  (cytosol)
   Genes: SF148580_RS15680

138. Phosphatidylserine decarboxylase (n-C14:0) (PSD140), EC 4.1.1.65
   proton + phosphatidylserine (ditetradecanoyl, n-C14:0) => Carbon dioxide + phosphatidylethanolamine (ditetradecanoyl, n-C14:0)  (cytosol)
   Genes: SF148580_RS25730

139. 6-carboxyhexanoate-CoA ligase (CHCOAL), EC 6.2.1.14
   ATP + Coenzyme A + Pimelate => AMP + Pimeloyl-CoA + Diphosphate  (cytosol)

140. diacylglycerol kinase (n-C12:0) (DAGK120), EC 2.7.1.107
   1,2-Diacyl-sn-glycerol (didodecanoyl, n-C12:0) + ATP => ADP + proton + 1,2-didodecanoyl-sn-glycerol 3-phosphate  (cytosol)
   Genes: SF148580_RS19895

141. diacylglycerol kinase (n-C14:0) (DAGK140), EC 2.7.1.107
   1,2-Diacyl-sn-glycerol (ditetradecanoyl, n-C14:0) + ATP => ADP + proton + 1,2-ditetradecanoyl-sn-glycerol 3-phosphate  (cytosol)
   Genes: SF148580_RS19895

142. diacylglycerol kinase (n-C14:1) (DAGK141), EC 2.7.1.107
   1,2-Diacyl-sn-glycerol (ditetradec-7-enoyl, n-C14:1) + ATP => ADP + proton + 1,2-ditetradec-7-enoyl-sn-glycerol 3-phosphate  (cytosol)
   Genes: SF148580_RS19895

143. diacylglycerol kinase (n-C16:0) (DAGK160), EC 2.7.1.107
   1,2-Diacyl-sn-glycerol (dihexadecanoyl, n-C16:0) + ATP => ADP + proton + 1,2-dihexadecanoyl-sn-glycerol 3-phosphate  (cytosol)
   Genes: SF148580_RS19895

144. diacylglycerol kinase (n-C16:1) (DAGK161), EC 2.7.1.107
   1,2-Diacyl-sn-glycerol (dihexadec-9-enoyl, n-C16:1) + ATP => ADP + proton + 1,2-dihexadec-9-enoyl-sn-glycerol 3-phosphate  (cytosol)
   Genes: SF148580_RS19895

145. diacylglycerol kinase (n-C18:0) (DAGK180), EC 2.7.1.107
   1,2-Diacyl-sn-glycerol (dioctadecanoyl, n-C18:0) + ATP => ADP + proton + 1,2-dioctadecanoyl-sn-glycerol 3-phosphate  (cytosol)
   Genes: SF148580_RS19895

146. diacylglycerol kinase (n-C18:1) (DAGK181), EC 2.7.1.107
   1,2-Diacyl-sn-glycerol (dioctadec-11-enoyl, n-C18:1) + ATP => ADP + proton + 1,2-dioctadec-11-enoyl-sn-glycerol 3-phosphate  (cytosol)
   Genes: SF148580_RS19895

147. anteisoheptadecanoyl-Diacylglycerol kinase (IAHDGK), EC 2.7.1.107
   1,2-Dianteisoheptadecanoyl-sn-glycerol + ATP => ADP + proton + 1,2-dianteisoheptadecanoyl-sn-glycerol 3-phosphate (14-methyl-hexadecanoyl, anteiso-C17)  (cytosol)
   Genes: SF148580_RS19895

148. anteisopentadecanoyl-Diacylglycerol kinase (IAPDGK), EC 2.7.1.107
   1,2-Dianteisopentadecanoyl-sn-glycerol + ATP => ADP + proton + 1,2-dianteisopentadecanoyl-sn-glycerol 3-phosphate (12-methyl-tetradecanoyl, anteiso-C15)  (cytosol)
   Genes: SF148580_RS19895

149. isoheptadecanoyl-Diacylglycerol kinase (IHDGK), EC 2.7.1.107
   1,2-Diisoheptadecanoyl-sn-glycerol + ATP => ADP + proton + 1,2-diisoheptadecanoyl-sn-glycerol 3-phosphate (15-methyl-hexadecanoyl, iso-C17)  (cytosol)
   Genes: SF148580_RS19895

150. isohexadecanoyl-Diacylglycerol kinase (IHXDGK), EC 2.7.1.107
   1,2-Diisohexadecanoyl-sn-glycerol + ATP => ADP + proton + 1,2-diisohexadecanoyl-sn-glycerol 3-phosphate (14-methyl-pentadecanoyl, iso-C16)  (cytosol)
   Genes: SF148580_RS19895

151. isopentadecanoyl-Diacylglycerol kinase (IPDGK), EC 2.7.1.107
   1,2-Diisopentadecanoyl-sn-glycerol + ATP => ADP + proton + 1,2-diisopentadecanoyl-sn-glycerol 3-phosphate (13-methyl-tetradecanoyl, iso-C15)  (cytosol)
   Genes: SF148580_RS19895

152. isotetradecanoyl-Diacylglycerol kinase (ITDGK), EC 2.7.1.107
   1,2-Diisotetradecanoyl-sn-glycerol + ATP => ADP + proton + 1,2-diisotetradecanoyl-sn-glycerol 3-phosphate (12-methyl-tridecanoyl, iso-C14)  (cytosol)
   Genes: SF148580_RS19895

153. Lysophospholipase L1 (2-acylglycerophosphoethanolamine, n-C12:0) (LPLIPAL1E120), EC 3.1.1.5
   1-Acyl-sn-glycero-3-phosphoethanolamine (n-C12:0) + Water => laurate + sn-Glycero-3-phosphoethanolamine + proton  (cytosol)
   Genes: SF148580_RS21480

154. Lysophospholipase L1 (2-acylglycerophosphoethanolamine, n-C14:0) (LPLIPAL1E140), EC 3.1.1.5
   1-Acyl-sn-glycero-3-phosphoethanolamine (n-C14:0) + Water => sn-Glycero-3-phosphoethanolamine + proton + tetradecanoate (n-C14:0)  (cytosol)
   Genes: SF148580_RS21480

155. Lysophospholipase L1 (2-acylglycerophosphoethanolamine, n-C14:1) (LPLIPAL1E141), EC 3.1.1.5
   1-Acyl-sn-glycero-3-phosphoethanolamine (n-C14:1) + Water => sn-Glycero-3-phosphoethanolamine + proton + tetradecenoate (n-C14:1)  (cytosol)
   Genes: SF148580_RS21480

156. Lysophospholipase L1 (2-acylglycerophosphoethanolamine, n-C16:0) (LPLIPAL1E160), EC 3.1.1.5
   1-Acyl-sn-glycero-3-phosphoethanolamine (n-C16:0) + Water => sn-Glycero-3-phosphoethanolamine + proton + Hexadecanoate (n-C16:0)  (cytosol)
   Genes: SF148580_RS21480

157. Lysophospholipase L1 (2-acylglycerophosphoethanolamine, n-C16:1) (LPLIPAL1E161), EC 3.1.1.5
   1-Acyl-sn-glycero-3-phosphoethanolamine (n-C16:1) + Water => sn-Glycero-3-phosphoethanolamine + proton + Hexadecenoate (n-C16:1)  (cytosol)
   Genes: SF148580_RS21480

158. Lysophospholipase L1 (2-acylglycerophosphoethanolamine, n-C18:0) (LPLIPAL1E180), EC 3.1.1.5
   1-Acyl-sn-glycero-3-phosphoethanolamine (n-C18:0) + Water => sn-Glycero-3-phosphoethanolamine + proton + octadecanoate (n-C18:0)  (cytosol)
   Genes: SF148580_RS21480

159. Lysophospholipase L1 (2-acylglycerophosphoethanolamine, n-C18:1) (LPLIPAL1E181), EC 3.1.1.5
   1-Acyl-sn-glycero-3-phosphoethanolamine (n-C18:1) + Water => sn-Glycero-3-phosphoethanolamine + proton + octadecenoate (n-C18:1)  (cytosol)
   Genes: SF148580_RS21480

160. Lysophospholipase L1 (2-acylglycerophosphoglycerol, n-C12:0) (LPLIPAL1G120), EC 3.1.1.5
   1-Acyl-sn-glycero-3-phosphoglycerol (n-C12:0) + Water => laurate + Glycerophosphoglycerol + proton  (cytosol)
   Genes: SF148580_RS21480

161. Lysophospholipase L1 (2-acylglycerophosphoglycerol, n-C14:0) (LPLIPAL1G140), EC 3.1.1.5
   1-Acyl-sn-glycero-3-phosphoglycerol (n-C14:0) + Water => Glycerophosphoglycerol + proton + tetradecanoate (n-C14:0)  (cytosol)
   Genes: SF148580_RS21480

162. Lysophospholipase L1 (2-acylglycerophosphoglycerol, n-C14:1) (LPLIPAL1G141), EC 3.1.1.5
   1-Acyl-sn-glycero-3-phosphoglycerol (n-C14:1) + Water => Glycerophosphoglycerol + proton + tetradecenoate (n-C14:1)  (cytosol)
   Genes: SF148580_RS21480

163. Lysophospholipase L1 (2-acylglycerophosphoglycerol, n-C16:0) (LPLIPAL1G160), EC 3.1.1.5
   1-Acyl-sn-glycero-3-phosphoglycerol (n-C16:0) + Water => Glycerophosphoglycerol + proton + Hexadecanoate (n-C16:0)  (cytosol)
   Genes: SF148580_RS21480

164. Lysophospholipase L1 (2-acylglycerophosphoglycerol, n-C16:1) (LPLIPAL1G161), EC 3.1.1.5
   1-Acyl-sn-glycero-3-phosphoglycerol (n-C16:1) + Water => Glycerophosphoglycerol + proton + Hexadecenoate (n-C16:1)  (cytosol)
   Genes: SF148580_RS21480

165. Lysophospholipase L1 (2-acylglycerophosphoglycerol, n-C18:0) (LPLIPAL1G180), EC 3.1.1.5
   1-Acyl-sn-glycero-3-phosphoglycerol (n-C18:0) + Water => Glycerophosphoglycerol + proton + octadecanoate (n-C18:0)  (cytosol)
   Genes: SF148580_RS21480

166. Lysophospholipase L1 (2-acylglycerophosphoglycerol, n-C18:1) (LPLIPAL1G181), EC 3.1.1.5
   1-Acyl-sn-glycero-3-phosphoglycerol (n-C18:1) + Water => Glycerophosphoglycerol + proton + octadecenoate (n-C18:1)  (cytosol)
   Genes: SF148580_RS21480

167. Lysophospholipase L2 (2-acylglycerophosphotidate, n-C12:0) (LPLIPAL2A120), EC 3.1.1.5
   2-dodecanoyl-sn-glycerol 3-phosphate + Water => laurate + Glycerol 3-phosphate + 2 proton  (cytosol)
   Genes: SF148580_RS21480

168. Lysophospholipase L2 (2-acylglycerophosphotidate, n-C14:0) (LPLIPAL2A140), EC 3.1.1.5
   2-tetradecanoyl-sn-glycerol 3-phosphate + Water => Glycerol 3-phosphate + 2 proton + tetradecanoate (n-C14:0)  (cytosol)
   Genes: SF148580_RS21480

169. Lysophospholipase L2 (2-acylglycerophosphotidate, n-C14:1) (LPLIPAL2A141), EC 3.1.1.5
   2-tetradec-7-enoyl-sn-glycerol 3-phosphate + Water => Glycerol 3-phosphate + 2 proton + tetradecenoate (n-C14:1)  (cytosol)
   Genes: SF148580_RS21480

170. Lysophospholipase L2 (2-acylglycerophosphotidate, n-C16:0) (LPLIPAL2A160), EC 3.1.1.5
   2-hexadecanoyl-sn-glycerol 3-phosphate + Water => Glycerol 3-phosphate + 2 proton + Hexadecanoate (n-C16:0)  (cytosol)
   Genes: SF148580_RS21480

171. Lysophospholipase L2 (2-acylglycerophosphotidate, n-C16:1) (LPLIPAL2A161), EC 3.1.1.5
   2-hexadec-9-enoyl-sn-glycerol 3-phosphate + Water => Glycerol 3-phosphate + 2 proton + Hexadecenoate (n-C16:1)  (cytosol)
   Genes: SF148580_RS21480

172. Lysophospholipase L2 (2-acylglycerophosphotidate, n-C18:0) (LPLIPAL2A180), EC 3.1.1.5
   2-octadecanoyl-sn-glycerol 3-phosphate + Water => Glycerol 3-phosphate + 2 proton + octadecanoate (n-C18:0)  (cytosol)
   Genes: SF148580_RS21480

173. Lysophospholipase L2 (2-acylglycerophosphotidate, n-C18:1) (LPLIPAL2A181), EC 3.1.1.5
   2-octadec-11-enoyl-sn-glycerol 3-phosphate + Water => Glycerol 3-phosphate + 2 proton + octadecenoate (n-C18:1)  (cytosol)
   Genes: SF148580_RS21480

174. Lysophospholipase L2 (2-acylglycerophosphoethanolamine, n-C12:0) (LPLIPAL2E120), EC 3.1.1.5
   2-Acyl-sn-glycero-3-phosphoethanolamine (n-C12:0) + Water => laurate + sn-Glycero-3-phosphoethanolamine + proton  (cytosol)
   Genes: SF148580_RS21480

175. Lysophospholipase L2 (2-acylglycerophosphoethanolamine, n-C14:0) (LPLIPAL2E140), EC 3.1.1.5
   2-Acyl-sn-glycero-3-phosphoethanolamine (n-C14:0) + Water => sn-Glycero-3-phosphoethanolamine + proton + tetradecanoate (n-C14:0)  (cytosol)
   Genes: SF148580_RS21480

176. Lysophospholipase L2 (2-acylglycerophosphoethanolamine, n-C14:1) (LPLIPAL2E141), EC 3.1.1.5
   2-Acyl-sn-glycero-3-phosphoethanolamine (n-C14:1) + Water => sn-Glycero-3-phosphoethanolamine + proton + tetradecenoate (n-C14:1)  (cytosol)
   Genes: SF148580_RS21480

177. Lysophospholipase L2 (2-acylglycerophosphoethanolamine, n-C16:0) (LPLIPAL2E160), EC 3.1.1.5
   2-Acyl-sn-glycero-3-phosphoethanolamine (n-C16:0) + Water => sn-Glycero-3-phosphoethanolamine + proton + Hexadecanoate (n-C16:0)  (cytosol)
   Genes: SF148580_RS21480

178. Lysophospholipase L2 (2-acylglycerophosphoethanolamine, n-C16:1) (LPLIPAL2E161), EC 3.1.1.5
   2-Acyl-sn-glycero-3-phosphoethanolamine (n-C16:1) + Water => sn-Glycero-3-phosphoethanolamine + proton + Hexadecenoate (n-C16:1)  (cytosol)
   Genes: SF148580_RS21480

179. Lysophospholipase L2 (2-acylglycerophosphoethanolamine, n-C18:0) (LPLIPAL2E180), EC 3.1.1.5
   2-Acyl-sn-glycero-3-phosphoethanolamine (n-C18:0) + Water => sn-Glycero-3-phosphoethanolamine + proton + octadecanoate (n-C18:0)  (cytosol)
   Genes: SF148580_RS21480

180. Lysophospholipase L2 (2-acylglycerophosphoethanolamine, n-C18:1) (LPLIPAL2E181), EC 3.1.1.5
   2-Acyl-sn-glycero-3-phosphoethanolamine (n-C18:1) + Water => sn-Glycero-3-phosphoethanolamine + proton + octadecenoate (n-C18:1)  (cytosol)
   Genes: SF148580_RS21480

181. Lysophospholipase L2 (2-acylglycerophosphoglycerol, n-C12:0) (LPLIPAL2G120), EC 3.1.1.5
   2-Acyl-sn-glycero-3-phosphoglycerol (n-C12:0) + Water => laurate + Glycerophosphoglycerol + proton  (cytosol)
   Genes: SF148580_RS21480

182. Lysophospholipase L2 (2-acylglycerophosphoglycerol, n-C14:0) (LPLIPAL2G140), EC 3.1.1.5
   2-Acyl-sn-glycero-3-phosphoglycerol (n-C14:0) + Water => Glycerophosphoglycerol + proton + tetradecanoate (n-C14:0)  (cytosol)
   Genes: SF148580_RS21480

183. Lysophospholipase L2 (2-acylglycerophosphoglycerol, n-C14:1) (LPLIPAL2G141), EC 3.1.1.5
   2-Acyl-sn-glycero-3-phosphoglycerol (n-C14:1) + Water => Glycerophosphoglycerol + proton + tetradecenoate (n-C14:1)  (cytosol)
   Genes: SF148580_RS21480

184. Lysophospholipase L2 (2-acylglycerophosphoglycerol, n-C16:0) (LPLIPAL2G160), EC 3.1.1.5
   2-Acyl-sn-glycero-3-phosphoglycerol (n-C16:0) + Water => Glycerophosphoglycerol + proton + Hexadecanoate (n-C16:0)  (cytosol)
   Genes: SF148580_RS21480

185. Lysophospholipase L2 (2-acylglycerophosphoglycerol, n-C16:1) (LPLIPAL2G161), EC 3.1.1.5
   2-Acyl-sn-glycero-3-phosphoglycerol (n-C16:1) + Water => Glycerophosphoglycerol + proton + Hexadecenoate (n-C16:1)  (cytosol)
   Genes: SF148580_RS21480

186. Lysophospholipase L2 (2-acylglycerophosphoglycerol, n-C18:0) (LPLIPAL2G180), EC 3.1.1.5
   2-Acyl-sn-glycero-3-phosphoglycerol (n-C18:0) + Water => Glycerophosphoglycerol + proton + octadecanoate (n-C18:0)  (cytosol)
   Genes: SF148580_RS21480

187. Lysophospholipase L2 (2-acylglycerophosphoglycerol, n-C18:1) (LPLIPAL2G181), EC 3.1.1.5
   2-Acyl-sn-glycero-3-phosphoglycerol (n-C18:1) + Water => Glycerophosphoglycerol + proton + octadecenoate (n-C18:1)  (cytosol)
   Genes: SF148580_RS21480